4_Group3_ENRICHMENT (AuReMe/MeneVal): Exchange and demand reactions
Organism: an organism or community that the file does not name
39 reactions.

Boundary reactions, C-BOUNDARY, both ways: adenosylcobalamin; ammonia; Ba2+; boric acid; bromide; Ca2+; CO2; chloride; Co2+; carbonate; tetrahydroxoborate; Al3+; titanium (III) citrate; molybdate; Sr2+; Cu+; Cu2+; fluoride; Fe2+; Fe3+; hydrogencarbonate; K+; Li+; hν; Mg2+; Mn2+; Mo2+; Na+; nitrate; OH-; dioxygen; H+; phosphate; Rb+; sulfate; V5+; H2O; Zn2+.

Boundary reactions, cytosol, leaves the system: Bio.